Cardiolipin Biosynthesis CL(18:1(11Z)/16:0/18:1(9Z)/16:0) (SMP0028426, PW029303)

Organism: Homo sapiens
Category: Metabolite Pathway / Metabolic

Summary:
Cardiolipin (CL) is an important component of the inner mitochondrial membrane where it constitutes about 20% of the total lipid composition. It is essential for the optimal function of numerous enzymes that are involved in mitochondrial energy metabolism. (Wikipedia) Cardiolipin biosynthesis occurs mainly in the mitochondria, but there also exists an alternative synthesis route for CDP-diacylglycerol that takes place in the endoplasmic reticulum. This second route may supplement this pathway. All membrane-localized enzymes are coloured dark green in the image. First, dihydroxyacetone phosphate (or glycerone phosphate) from glycolysis is used by the cytosolic enzyme glycerol-3-phosphate dehydrogenase [NAD(+)] to synthesize sn-glycerol 3-phosphate. Second, the mitochondrial outer membrane enzyme glycerol-3-phosphate acyltransferase esterifies an acyl-group to the sn-1 position of sn-glycerol 3-phosphate to form 1-acyl-sn-glycerol 3-phosphate (lysophosphatidic acid or LPA). Third, the enzyme 1-acyl-sn-glycerol-3-phosphate acyltransferase converts LPA into phosphatidic acid (PA or 1,2-diacyl-sn-glycerol 3-phosphate) by esterifying an acyl-group to the sn-2 position of the glycerol backbone. PA is then transferred to the inner mitochondrial membrane to continue cardiolipin synthesis. Fourth, magnesium-dependent phosphatidate cytidylyltransferase catalyzes the conversion of PA into CDP-diacylglycerol. Fifth, CDP-diacylglycerol--glycerol-3-phosphate 3-phosphatidyltransferase synthesizes phosphatidylglycerophosphate (PGP). Sixth, phosphatidylglycerophosphatase and protein-tyrosine phosphatase dephosphorylates PGP to form phosphatidylglycerol (PG). Last, cardiolipin synthase catalyzes the synthesis of cardiolipin by transferring a phosphatidyl group from a second CDP-diacylglycerol to PG. It requires a divalent metal cation cofactor.

Reactions:
1. NADH + Dihydroxyacetone phosphate + Hydrogen Ion => NAD + Glycerol 3-phosphate; enzyme: Glycerol-3-phosphate dehydrogenase [NAD(+)], cytoplasmic (GPD1)
2. Glycerol 3-phosphate + cis-Vaccenoyl-CoA => Coenzyme A + LPA(18:1(11Z)/0:0); enzyme: Glycerol-3-phosphate acyltransferase 1, mitochondrial (GPAM)
3. Palmityl-CoA + LPA(18:1(11Z)/0:0) => Coenzyme A + PA(18:1(11Z)/16:0); enzyme: 1-acyl-sn-glycerol-3-phosphate acyltransferase epsilon (AGPAT5)
4. Cytidine triphosphate + PA(18:1(11Z)/16:0) => CDP-DG(18:1(11Z)/16:0) + Pyrophosphate; enzyme: Phosphatidate cytidylyltransferase 2 (CDS2); EC 2.7.7.41
5. CDP-DG(18:1(11Z)/16:0) + Glycerol 3-phosphate => Cytidine monophosphate + PGP(18:1(11Z)/16:0); enzyme: CDP-diacylglycerol--glycerol-3-phosphate 3-phosphatidyltransferase, mitochondrial (PGS1); EC 2.7.8.5
6. Water + PGP(18:1(11Z)/16:0) => PG(18:1(11Z)/16:0) + Phosphate; enzyme: Phosphatidylglycerophosphatase and protein-tyrosine phosphatase 1 (PTPMT1)
7. PG(18:1(11Z)/16:0) + CDP-DG(18:1(9Z)/16:0) => Cytidine monophosphate + CL(18:1(11Z)/16:0/18:1(9Z)/16:0); enzyme: Cardiolipin synthase (CRLS1)

Linked pathways:
Glycolysis via Dihydroxyacetone phosphate

Proteins:
Phosphatidate cytidylyltransferase 2 (CDS2, O95674); Cardiolipin synthase (CRLS1, Q9UJA2); CDP-diacylglycerol--glycerol-3-phosphate 3-phosphatidyltransferase, mitochondrial (PGS1, Q32NB8); Glycerol-3-phosphate acyltransferase 1, mitochondrial (GPAM, Q9HCL2); Glycerol-3-phosphate dehydrogenase [NAD(+)], cytoplasmic (GPD1, P21695); Phosphatidylglycerophosphatase and protein-tyrosine phosphatase 1 (PTPMT1, Q8WUK0); 1-acyl-sn-glycerol-3-phosphate acyltransferase epsilon (AGPAT5, Q9NUQ2)

Metabolites:
CDP-DG(18:1(11Z)/16:0); CDP-DG(18:1(9Z)/16:0); CL(18:1(11Z)/16:0/18:1(9Z)/16:0); Coenzyme A; Cytidine monophosphate; Cytidine triphosphate; Dihydroxyacetone phosphate; Glycerol 3-phosphate; Hydrogen Ion; LPA(18:1(11Z)/0:0); NAD; NADH; PA(18:1(11Z)/16:0); PG(18:1(11Z)/16:0); PGP(18:1(11Z)/16:0); Palmityl-CoA; Phosphate; Pyrophosphate; Water; cis-Vaccenoyl-CoA

References:
PMID 16678169, PMID 21173190, PMID 22409430, PMID 18238778, PMID 16460752, PMID 24549054, PMID 7772607, PMID 14702039, PMID 17974005